SRR9205536.asm1 (Gibbons-Lab/2021_microbiome_course_data): Secondary transporters
Organism: an organism or community that the file does not name
3 reactions and 3 genes.
The model file names no subsystems; reactions are grouped by the subsystem or pathway that their identifiers have in BiGG, VMH, KEGG or MetaCyc, so a group may be only a fragment of its pathway.

- Calcium [cytosol] + Sodium [extracellular space] <=> Calcium [extracellular space] + Sodium [cytosol]. CAt6, encoded by k141_5_58.
- Beta D-Galactose [extracellular space] + H+ [extracellular space] => Beta D-Galactose [cytosol] + H+ [cytosol]. GALt2_3, no gene assigned.
- H+ [extracellular space] + Sodium [extracellular space] => H+ [cytosol] + Sodium [cytosol]. NAt6, encoded by k141_42_14 or k141_49_26.